One subsystem of Path2Models BMID000000142092, a genome-scale metabolic model of Haloquadratum walsbyi (strain DSM 16854 / JCM 12705 / C23): 16 reactions and 13 genes.
The model assigns no subsystems; reactions are grouped by the KEGG pathway of their KEGG reaction, so a group may be only a fragment of its pathway. Arrows are two-way because the pipeline did not curate directions.

- D-fructofuranose 1,6-bisphosphate(4-) <-> D-glyceraldehyde 3-phosphate + glycerone phosphate in the intracellular. D-fructose-1,6-bisphosphate D-glyceraldehyde-3-phosphate-lyase (glycerone-phosphate-forming) (EC 4.1.2.13), encoded by HQRW_RS00910 or fba.
- pyruvate + D-glyceraldehyde 3-phosphate <-> 2-dehydro-3-deoxy-6-phosphonato-D-gluconate(3-) in the intracellular. 2-dehydro-3-deoxy-D-gluconate-6-phosphate D-glyceraldehyde-3-phosphate-lyase (EC 4.1.2.-, 4.1.2.14), encoded by HQRW_RS02775.
- H(+) + 2-dehydro-3-deoxy-6-phosphonato-D-gluconate(3-) + ADP <-> ATP + 2-dehydro-3-deoxy-D-gluconate in the intracellular. ATP:2-dehydro-3-deoxy-D-gluconate 6-phosphotransferase (EC 2.7.1.45), encoded by kdgK1.
- H2O + 2-dehydro-3-deoxy-D-gluconate <-> D-gluconate in the intracellular. D-gluconate hydro-lyase (2-dehydro-3-deoxy-D-gluconate-forming) (EC 4.2.1.39), encoded by HQRW_RS07480.
- D-glyceraldehyde 3-phosphate + acetaldehyde <-> 2-deoxy-D-ribofuranose 5-phosphate(2-) in the intracellular. 2-deoxy-D-ribose-5-phosphate acetaldehyde-lyase (D-glyceraldehyde-3-phosphate-forming) (EC 4.1.2.4), encoded by deoC.
- H(+) + 2-deoxy-D-ribofuranose 5-phosphate(2-) + ADP <-> ATP + Deoxyribose in the intracellular. R02750 (EC 2.7.1.15), encoded by HQRW_RS02695.
- H2O + D-fructofuranose 1,6-bisphosphate(4-) <-> beta-D-fructofuranose 6-phosphate(2-) + phosphate in the intracellular. D-Fructose-1,6-bisphosphate 1-phosphohydrolase (EC 3.1.3.11), encoded by HQRW_RS04745.
- beta-D-fructofuranose 6-phosphate(2-) <-> alpha-D-glucose 6-phosphate(2-) in the intracellular. alpha-D-Glucose 6-phosphate ketol-isomerase (EC 5.3.1.9), encoded by HQRW_RS11755.
- alpha-D-glucose 6-phosphate(2-) <-> beta-D-glucose 6-phosphate(2-) in the intracellular. alpha-D-Glucose 6-phosphate ketol-isomerase (EC 5.1.3.15, 5.3.1.9), encoded by HQRW_RS11755.
- H(+) + D-fructofuranose 1,6-bisphosphate(4-) + ADP <-> ATP + beta-D-fructofuranose 6-phosphate(2-) in the intracellular. ATP:D-fructose-6-phosphate 1-phosphotransferase (EC 2.7.1.11), encoded by HQRW_RS04745.
- H(+) + AMP + D-fructofuranose 1,6-bisphosphate(4-) <-> ADP + beta-D-fructofuranose 6-phosphate(2-) in the intracellular. ADP:D-fructose-6-phosphate 1-phosphotransferase (EC 2.7.1.146), encoded by HQRW_RS04745.
- H(+) + AMP + 5-phosphoribosyl diphosphate <-> ATP + D-ribose 5-phosphate in the intracellular. ATP:D-ribose-5-phosphate diphosphotransferase (EC 2.7.6.1), encoded by HQRW_RS13785.
- H(+) + ADP + D-ribose 5-phosphate <-> ATP + beta-D-ribose in the intracellular. ATP:D-ribose 5-phosphotransferase (EC 2.7.1.15), encoded by HQRW_RS02695.
- D-ribulose 5-phosphate(2-) <-> D-ribose 5-phosphate in the intracellular. D-ribose-5-phosphate aldose-ketose-isomerase (EC 5.3.1.20, 5.3.1.6), encoded by rpiA.
- alpha-D-ribose 1-phosphate(2-) <-> D-ribose 5-phosphate in the intracellular. D-Ribose 1,5-phosphomutase (EC 5.4.2.2, 5.4.2.7), encoded by glmM.
- CO(2) + D-ribulose 5-phosphate(2-) + NADPH <-> 6-phosphonatooxy-D-gluconate + NADP(+) in the intracellular. 6-phospho-D-gluconate:NADP+ 2-oxidoreductase (decarboxylating) (EC 1.1.1.-, 1.1.1.44), encoded by HQRW_RS00440.

Genes: HQRW_RS00910, fba, HQRW_RS04745, HQRW_RS11755, HQRW_RS02775, HQRW_RS02695, deoC, HQRW_RS13785, rpiA, HQRW_RS00440, kdgK1, HQRW_RS07480, glmM

Subsystem: Pentose phosphate pathway